Model Exported from COBRA Toolbox (emilpaulitz/PCM): Cyanoamino acid metabolism
Organism: an organism or community that the file does not name
4 reactions.

1. L-asparagine amidohydrolase (R00485), EC 3.5.1.1, 3.5.1.38, 3.5.5.4
   H2O, water + L-Asparagine + 0.44695 prot_standard -> Aspartate + Ammonia  (chloroplast)
   Note: Evidence and GPR from Uniprot or BRENDA

2. L-asparagine hydro-lyase (3-cyanoalanine-forming) (R01267), EC 3.5.5.4, 4.2.1.65
   H2O, water + 3-Cyano-L-alanine + 0.44695 prot_standard -> L-Asparagine  (chloroplast)
   Note: Evidence and GPR from Uniprot or BRENDA

3. L-cysteine hydrogen-sulfide-lyase (adding HCN) (R03524), EC 4.4.1.9
   Cysteine + Hydrogen cyanide + 0.44695 prot_standard -> H+, proton + 3-Cyano-L-alanine + Hydrosulfide  (chloroplast)
   Note: Evidence and GPR from Uniprot or BRENDA

4. L-cysteine hydrogen-sulfide-lyase (adding HCN) (reversible) (R03524_REV), EC 4.4.1.9
   H+, proton + 3-Cyano-L-alanine + Hydrosulfide + 0.44695 prot_standard -> Cysteine + Hydrogen cyanide  (chloroplast)
   Note: Evidence and GPR from Uniprot or BRENDA